A KEGG organism pathway
Organism: Lacticaseibacillus paracasei BD-II (Prokaryotes > Bacteria > Bacilli > Lacticaseibacillus)
Derived from the reference map by orthology, which does not show that the pathway is active here.

## Reaction sequence 1
Step 1: beta-D-Glucose 6-phosphate => D-Glucono-1,5-lactone 6-phosphate. beta-D-Glucose 6-phosphate + NADP+ <=> D-Glucono-1,5-lactone 6-phosphate + NADPH + H+ (R02736, EC 1.1.1.363, 1.1.1.49). Catalysed by glucose-6-phosphate 1-dehydrogenase: LCBD_0853. Alternatively: beta-D-Glucose 6-phosphate + NAD+ <=> D-Glucono-1,5-lactone 6-phosphate + NADH + H+ (R10907, EC 1.1.1.363). Catalysed by glucose-6-phosphate 1-dehydrogenase: LCBD_0853.
Step 2: D-Glucono-1,5-lactone 6-phosphate => 6-Phospho-D-gluconate. D-Glucono-1,5-lactone 6-phosphate + H2O <=> 6-Phospho-D-gluconate (R02035, EC 3.1.1.31). Catalysed by 6-phosphogluconolactonase: LCBD_1003.
Step 3: 6-Phospho-D-gluconate => D-Ribulose 5-phosphate. 6-Phospho-D-gluconate + NADP+ <=> D-Ribulose 5-phosphate + CO2 + NADPH + H+ (R01528, EC 1.1.1.44). Catalysed by 6-phosphogluconate dehydrogenase: LCBD_0227, gnd (LCBD_1876). Alternatively: 6-Phospho-D-gluconate + NAD+ <=> D-Ribulose 5-phosphate + CO2 + NADH + H+ (R10221, EC 1.1.1.343). Catalysed by 6-phosphogluconate dehydrogenase: LCBD_0227, gnd.

## Reaction sequence 2
Step 1: D-Ribulose 5-phosphate + Formaldehyde <=> D-arabino-Hex-3-ulose 6-phosphate (R05338, EC 4.1.2.43). Catalysed by 3-hexulose-6-phosphate synthase: LCBD_0422, LCBD_0453.
Step 2: D-arabino-Hex-3-ulose 6-phosphate <=> D-Fructose 6-phosphate (R05339, EC 5.3.1.27). Catalysed by 6-phospho-3-hexuloisomerase: LCBD_0423, LCBD_0454.
Step 3: D-Fructose 6-phosphate => D-Fructose 1,6-bisphosphate. ATP + D-Fructose 6-phosphate <=> ADP + D-Fructose 1,6-bisphosphate (R00756, EC 2.7.1.11). Catalysed by 6-phosphofructokinase 1: pfkA (LCBD_1563).
Step 4: D-Fructose 1,6-bisphosphate <=> D-Glyceraldehyde 3-phosphate. D-Fructose 1,6-bisphosphate <=> Glycerone phosphate + D-Glyceraldehyde 3-phosphate (R01068, EC 4.1.2.13). Catalysed by fructose-bisphosphate aldolase, class II: LCBD_0351, fba (LCBD_0396), LCBD_0499, fba (LCBD_0409), fba (LCBD_0433), gatY (LCBD_2969), LCBD_2974.

## Reaction sequence 3 (genes listed for only part of it)
Step 1: beta-D-Glucose 6-phosphate => D-Glucono-1,5-lactone 6-phosphate. Reaction R02736 (LCBD_0853), as in step 1 of reaction sequence 1. Alternatively: Reaction R10907 (LCBD_0853), as in step 1 of reaction sequence 1.
Step 2: D-Glucono-1,5-lactone 6-phosphate => 6-Phospho-D-gluconate. Reaction R02035 (LCBD_1003), as in step 2 of reaction sequence 1.
Step 3: 6-Phospho-D-gluconate => D-Ribulose 5-phosphate. Reaction R01528 (LCBD_0227, gnd), as in step 3 of reaction sequence 1. Alternatively: Reaction R10221 (LCBD_0227, gnd), as in step 3 of reaction sequence 1.
Step 4: D-Ribulose 5-phosphate <=> D-Xylulose 5-phosphate (R01529, EC 5.1.3.1). Catalysed by ribulose-phosphate 3-epimerase: LCBD_1821, LCBD_2948.
Step 5: From the product of step 3: D-Ribulose 5-phosphate <=> D-Ribose 5-phosphate. D-Ribose 5-phosphate <=> D-Ribulose 5-phosphate (R01056, EC 5.3.1.6). Catalysed by ribose 5-phosphate isomerase A: LCBD_2495, LCBD_2892, LCBD_2945.
Step 6: D-Ribose 5-phosphate + D-Xylulose 5-phosphate <=> Sedoheptulose 7-phosphate + D-Glyceraldehyde 3-phosphate. Reaction R01641. No gene is listed for this step.
Step 7: Sedoheptulose 7-phosphate + D-Glyceraldehyde 3-phosphate <=> D-Erythrose 4-phosphate + D-Fructose 6-phosphate. Reaction R08575. No gene is listed for this step.
Step 8: D-Erythrose 4-phosphate + D-Xylulose 5-phosphate <=> D-Fructose 6-phosphate + D-Glyceraldehyde 3-phosphate. Reaction R01067. No gene is listed for this step.
Step 9: D-Fructose 6-phosphate <=> alpha-D-Glucose 6-phosphate. alpha-D-Glucose 6-phosphate <=> D-Fructose 6-phosphate (R13199, EC 5.3.1.9). Catalysed by glucose-6-phosphate isomerase: pgi (LCBD_1268).
Step 10: alpha-D-Glucose 6-phosphate <=> beta-D-Glucose 6-phosphate (R02739, EC 5.3.1.9). Catalysed by glucose-6-phosphate isomerase: pgi.

## Further reactions
2-Dehydro-3-deoxy-6-phospho-D-gluconate <=> D-Glyceraldehyde 3-phosphate + Pyruvate (R05605, EC 4.1.2.14). Catalysed by 2-dehydro-3-deoxyphosphogluconate aldolase / (4S)-4-hydroxy-2-oxoglutarate aldolase: eda (LCBD_0052), LCBD_2889.
D-Ribose 5-phosphate <=> 5-Phospho-alpha-D-ribose 1-diphosphate. ATP + D-Ribose 5-phosphate <=> AMP + 5-Phospho-alpha-D-ribose 1-diphosphate (R01049, EC 2.7.6.1). Catalysed by ribose-phosphate pyrophosphokinase: LCBD_3118, prsA (LCBD_2762).
2-Dehydro-3-deoxy-D-gluconate => 2-Dehydro-3-deoxy-6-phospho-D-gluconate. ATP + 2-Dehydro-3-deoxy-D-gluconate <=> ADP + 2-Dehydro-3-deoxy-6-phospho-D-gluconate (R01541, EC 2.7.1.45). Catalysed by 2-dehydro-3-deoxygluconokinase: LCBD_2890.
D-Xylulose 5-phosphate => D-Glyceraldehyde 3-phosphate. D-Xylulose 5-phosphate + Orthophosphate <=> Acetyl phosphate + D-Glyceraldehyde 3-phosphate + H2O (R01621, EC 4.1.2.9). Catalysed by xylulose-5-phosphate/fructose-6-phosphate phosphoketolase: LCBD_2955, LCBD_0168.
D-Fructose 1,6-bisphosphate => D-Fructose 6-phosphate. D-Fructose 1,6-bisphosphate + H2O <=> D-Fructose 6-phosphate + Orthophosphate (R00762, EC 3.1.3.11). Catalysed by fructose-1,6-bisphosphatase III: LCBD_2186.
alpha-D-Glucose 6-phosphate <=> beta-D-Fructose 6-phosphate (R02740, EC 5.3.1.9). Catalysed by glucose-6-phosphate isomerase: pgi.
D-Gluconic acid => 6-Phospho-D-gluconate. ATP + D-Gluconic acid <=> ADP + 6-Phospho-D-gluconate (R01737, EC 2.7.1.12). Catalysed by gluconokinase: gntK (LCBD_0228).
D-Ribose <=> D-Ribose 5-phosphate. ATP + D-Ribose <=> ADP + D-Ribose 5-phosphate (R01051, EC 2.7.1.15). Catalysed by ribokinase: LCBD_0326.
alpha-D-Ribose 1-phosphate <=> D-Ribose 5-phosphate (R01057, EC 5.4.2.2, 5.4.2.7). Catalysed by phosphoglucomutase: LCBD_1044; phosphopentomutase: deoB (LCBD_0271), LCBD_2530.
beta-D-Glucose <=> D-Glucono-1,5-lactone. beta-D-Glucose + NAD+ <=> D-Glucono-1,5-lactone + NADH + H+ (R01520, EC 1.1.1.47). Catalysed by glucose 1-dehydrogenase: yohF (LCBD_2346).
beta-D-Glucose <=> D-Glucono-1,5-lactone. beta-D-Glucose + NADP+ <=> D-Glucono-1,5-lactone + NADPH + H+ (R01521, EC 1.1.1.47). Catalysed by glucose 1-dehydrogenase: yohF.
2-Deoxy-D-ribose 1-phosphate <=> 2-Deoxy-D-ribose 5-phosphate (R02749, EC 5.4.2.7). Catalysed by phosphopentomutase: deoB, LCBD_2530.
2-Deoxy-D-ribose 5-phosphate <=> D-Glyceraldehyde 3-phosphate. 2-Deoxy-D-ribose 5-phosphate <=> D-Glyceraldehyde 3-phosphate + Acetaldehyde (R01066, EC 4.1.2.4). Catalysed by deoxyribose-phosphate aldolase: LCBD_0270, LCBD_0007, LCBD_0637.
Deoxyribose <=> 2-Deoxy-D-ribose 5-phosphate. 2-Deoxy-D-ribose 5-phosphate + ADP <=> Deoxyribose + ATP (R02750, EC 2.7.1.15). Catalysed by ribokinase: LCBD_0326.
2-Amino-2-deoxy-D-gluconate => D-Glucosaminate-6-phosphate. 2-Amino-2-deoxy-D-gluconate + Protein N(pi)-phospho-L-histidine <=> D-Glucosaminate-6-phosphate + Protein histidine (R10407, EC 2.7.1.203). Catalysed by D-glucosaminate PTS system EIIA component: LCBD_0415; D-glucosaminate PTS system EIIB component: LCBD_0416, LCBD_2951, LCBD_0390; D-glucosaminate PTS system EIIC component: sorA (LCBD_0417); D-glucosaminate PTS system EIID component: LCBD_0418, manZ (LCBD_2962).

The pathway described above: Pentose phosphate pathway - Lacticaseibacillus paracasei BD-II
KEGG pathway lcs00030
Class: Metabolism > Carbohydrate metabolism

The pentose phosphate pathway is a process of glucose turnover that produces NADPH as reducing equivalents and pentoses as essential parts of nucleotides. There are two different phases in the pathway. One is irreversible oxidative phase in which glucose-6P is converted to ribulose-5P by oxidative decarboxylation, and NADPH is generated. The other is reversible non-oxidative phase in which phosphorylated sugars are interconverted to generate xylulose-5P, ribulose-5P, and ribose-5P. Phosphoribosyl pyrophosphate (PRPP) formed from ribose-5P is an activated compound used in the biosynthesis of histidine and purine/pyrimidine nucleotides. This pathway map also shows the Entner-Doudoroff pathway where 6-P-gluconate is dehydrated and then cleaved into pyruvate and glyceraldehyde-3P.

## Modules complete in this genome
Formaldehyde assimilation, ribulose monophosphate pathway (M00345)
PRPP biosynthesis, ribose-5P => PRPP (M00005)
Pentose phosphate pathway, oxidative phase, glucose-6P => ribulose-5P (M00006)
Pentose phosphate pathway, archaea, fructose-6P => ribose-5P (M00580)
